912594.4 (emmamglass/ProbioticsAndWomensHealth): Penicillin and cephalosporin biosynthesis
Organism: Mycolicibacterium iranicum
4 reactions and 6 genes.
The model file names no subsystems; reactions are grouped by the subsystem or pathway that their identifiers have in BiGG, VMH, KEGG or MetaCyc, so a group may be only a fragment of its pathway.
Identifiers like spri:SPRI_0489 are KEGG genes, often of other species, which seem to stand in for this genome's matching genes.

reaction | equation | compartment | EC | gene rule | PMID
rxn02196_c: Cephalosporin-C acetylhdrolase | Cephalosporin C + H2O <=> Deacetylcephalosporin C + Acetate + H+ | cytosol | 3.1.1.41 | spri:SPRI_0489 or cai:Caci_3816 | -
rxn06112_c: Penicillin amidohydrolase | Penam + H2O <=> 6-Aminopenicillanate + Carboxylic acid | cytosol | 3.5.1.11 | psuu:Psuf_084930 | -
rxn03327_c: rxn03327 | ACV + O2 => Isopenicillin N + 2 H2O | cytosol | 1.21.3.1 | sct:SCAT_5683 or sclf:BB341_07795 | -
rxn03613_c: penicillin-N,2-oxoglutarate:oxygen oxidoreductase (ring-expanding) | Penicillin N + O2 + 2-Oxoglutarate => DAOC + H2O + CO2 + Succinate | cytosol | 1.14.20.1 | sclf:BB341_07740 | -